Tetracycline biosynthesis in Micavibrio aeruginosavorus (strain ARL-13)
Subsystem of Path2Models BMID000000140406, a genome-scale metabolic model of Micavibrio aeruginosavorus (strain ARL-13). It holds 1 reaction and 4 genes.
The model assigns no subsystems; reactions are grouped by the KEGG pathway of their KEGG reaction, so a group may be only a fragment of its pathway. Arrows are two-way because the pipeline did not curate directions.

1. Acetyl-CoA:carbon-dioxide ligase (ADP-forming) (MNXR358_i), EC 6.4.1.2
   H(+) + malonyl-CoA(5-) + ADP + phosphate <-> acetyl-CoA(4-) + ATP + bicarbonate  (intracellular)
   Genes: MICA_139 or MICA_1465 or MICA_2263 or MICA_2264

Genes: MICA_139, MICA_1465, MICA_2263, MICA_2264